Taurine and hypotaurine metabolism - Paenibacillus mucilaginosus 3016
KEGG pathway pmq00430
Organism: Paenibacillus mucilaginosus 3016 (Prokaryotes > Bacteria > Bacilli > Paenibacillus)
Projected from a reference pathway through KEGG orthologs, so not all of it need apply to this organism.
Class: Metabolism > Metabolism of other amino acids

[Phosphate acetyltransferase-acetate kinase pathway, acetyl-CoA => acetate (module M00579, complete in this genome)]
1. Acetyl-CoA <=> Acetyl phosphate. Acetyl-CoA + Orthophosphate <=> CoA + Acetyl phosphate (R00230, EC 2.3.1.8). Catalysed by putative phosphotransacetylase: PM3016_5070.
2. Acetyl phosphate <=> Acetate. ATP + Acetate <=> ADP + Acetyl phosphate (R00315, EC 2.7.2.1). Catalysed by acetate kinase: PM3016_5386.

[Further reactions]
* L-Cysteine => 3-Sulfino-L-alanine. L-Cysteine + Oxygen <=> 3-Sulfino-L-alanine (R00893, EC 1.13.11.20). Catalysed by cysteine dioxygenase: PM3016_6265.
* L-Glutamate => 2-Oxoglutarate. L-Glutamate + NAD+ + H2O <=> 2-Oxoglutarate + Ammonia + NADH + H+ (R00243, EC 1.4.1.2). Catalysed by glutamate dehydrogenase: PM3016_2996, PM3016_5856, PM3016_6995.
* Taurine => 5-L-Glutamyl-taurine. (5-L-Glutamyl)-peptide + Taurine <=> Peptide + 5-L-Glutamyl-taurine (R01687, EC 2.3.2.2). Catalysed by gamma-glutamyltranspeptidase / glutathione hydrolase: PM3016_3465.
* Taurine => Aminoacetaldehyde + Sulfite. Taurine + 2-Oxoglutarate + Oxygen <=> Sulfite + Aminoacetaldehyde + Succinate + CO2 (R05320, EC 1.14.11.17). Catalysed by taurine dioxygenase: PM3016_4079.
* Taurine + Pyruvate <=> Sulfoacetaldehyde + L-Alanine (R05652, EC 2.6.1.77). Catalysed by taurine-pyruvate aminotransferase: PM3016_2727.
* L-Alanine <=> Pyruvate. L-Alanine + NAD+ + H2O <=> Pyruvate + Ammonia + NADH + H+ (R00396, EC 1.4.1.1). Catalysed by alanine dehydrogenase: PM3016_2947, PM3016_3505.

[Modules complete in this genome]
* Phosphate acetyltransferase-acetate kinase pathway, acetyl-CoA => acetate (M00579)
